A KEGG organism pathway
Organism: Brucella suis bv. 2 PT09143 (Prokaryotes > Bacteria > Alphaproteobacteria > Brucella)
The steps and any description are KEGG's general ones. This genome's genes are matched to them by orthology.

Reaction sequence 1:
1) Acetyl-CoA + Oxaloacetate <=> Citrate. Citrate + CoA <=> Acetyl-CoA + H2O + Oxaloacetate (R00351, EC 2.3.3.1). Catalysed by citrate synthase: gltA (BSPT1_I0561).
2) Citrate <=> cis-Aconitate. Citrate <=> cis-Aconitate + H2O (R01325, EC 4.2.1.3). Catalysed by aconitate hydratase: BSPT1_I0089.
3) cis-Aconitate <=> Isocitrate. Isocitrate <=> cis-Aconitate + H2O (R01900, EC 4.2.1.3). Catalysed by aconitate hydratase: BSPT1_I0089.
4) Isocitrate => Glyoxylate. Isocitrate <=> Succinate + Glyoxylate (R00479, EC 4.1.3.1). Catalysed by isocitrate/methylisocitrate lyase: aceA (BSPT1_I1648).
5) Acetyl-CoA + Glyoxylate <=> (S)-Malate. (S)-Malate + CoA <=> Acetyl-CoA + H2O + Glyoxylate (R00472, EC 2.3.3.9). Catalysed by malate synthase: BSPT1_II1086.
6) (S)-Malate <=> Oxaloacetate. (S)-Malate + NAD+ <=> Oxaloacetate + NADH + H+ (R00342, EC 1.1.1.37). Catalysed by malate dehydrogenase: mdh (BSPT1_I1745).

Reaction sequence 2:
1) Propanoyl-CoA => (S)-Methylmalonyl-CoA. ATP + Propanoyl-CoA + HCO3- <=> ADP + Orthophosphate + (S)-Methylmalonyl-CoA (R01859, EC 6.4.1.3). Catalysed by propionyl-CoA carboxylase alpha subunit: BSPT1_I0521; propionyl-CoA carboxylase beta subunit: BSPT1_I0522.
2) (S)-Methylmalonyl-CoA => (R)-Methylmalonyl-CoA. (R)-Methylmalonyl-CoA <=> (S)-Methylmalonyl-CoA (R02765, EC 5.1.99.1). Catalysed by methylmalonyl-CoA/ethylmalonyl-CoA epimerase: Methylmalonyl-CoA epimerase  (BSPT1_I0898).
3) (R)-Methylmalonyl-CoA <=> Succinyl-CoA (R00833, EC 5.4.99.2). Catalysed by methylmalonyl-CoA mutase: BSPT1_I0520.

Further reactions:
- Acetyl-CoA => Acetoacetyl-CoA. 2 Acetyl-CoA <=> CoA + Acetoacetyl-CoA (R00238, EC 2.3.1.9). Catalysed by acetyl-CoA C-acetyltransferase: BSPT1_II0405, BSPT1_II0733, phbA-1 (BSPT1_II1205).
- (2S)-Ethylmalonyl-CoA <=> (2R)-Ethylmalonyl-CoA (R09979, EC 5.1.99.1). Catalysed by methylmalonyl-CoA/ethylmalonyl-CoA epimerase: Methylmalonyl-CoA epimerase .
- 2-Phosphoglycolate => Glycolate. 2-Phosphoglycolate + H2O <=> Glycolate + Orthophosphate (R01334, EC 3.1.3.18). Catalysed by phosphoglycolate phosphatase: BSPT1_I0308, BSPT1_I0707, BSPT1_I0713.
- Glycolate + Oxygen <=> Glyoxylate + Hydrogen peroxide (R00475, EC 1.1.3.15). Catalysed by glycolate dehydrogenase FAD-linked subunit: BSPT1_II0141; glycolate dehydrogenase FAD-binding subunit: BSPT1_II0142; glycolate dehydrogenase iron-sulfur subunit: BSPT1_II0143.
- Hydrogen peroxide => Oxygen. 2 Hydrogen peroxide <=> Oxygen + 2 H2O (R00009, EC 1.11.1.6). Catalysed by catalase: BSPT1_II0312.
- Glycine => L-Serine. 5,10-Methylenetetrahydrofolate + Glycine + H2O <=> Tetrahydrofolate + L-Serine (R00945, EC 2.1.2.1). Catalysed by glycine hydroxymethyltransferase: glyA (BSPT1_I0955).
- Hydroxypyruvate => D-Glycerate. D-Glycerate + NAD+ <=> Hydroxypyruvate + NADH + H+ (R01388, EC 1.1.1.26, 1.1.1.81). Catalysed by glyoxylate reductase: BSPT1_I1992; glyoxylate/hydroxypyruvate reductase: BSPT1_I2007.
- Hydroxypyruvate => D-Glycerate. D-Glycerate + NADP+ <=> Hydroxypyruvate + NADPH + H+ (R01392, EC 1.1.1.79, 1.1.1.81). Catalysed by glyoxylate/hydroxypyruvate reductase: BSPT1_I2007.
- Glycine => Ammonia. Glycine + Tetrahydrofolate + NAD+ <=> 5,10-Methylenetetrahydrofolate + Ammonia + CO2 + NADH + H+ (R01221, EC 1.4.1.27). Catalysed by glycine cleavage system P protein (glycine dehydrogenase): gcvP (BSPT1_II0664); dihydrolipoyl dehydrogenase: lpdA-1 (BSPT1_I0582), lpdA-3 (BSPT1_II0479), lpdA (BSPT1_I1736); glycine cleavage system T protein (aminomethyltransferase): gcvT (BSPT1_II0666); glycine cleavage system H protein: BSPT1_II0665.
- Glycolate <=> Glyoxylate. Glycolate + NADP+ <=> Glyoxylate + NADPH + H+ (R00465, EC 1.1.1.79). Catalysed by glyoxylate/hydroxypyruvate reductase: BSPT1_I2007.
- Glycolate => Glyoxylate. Glycolate + Acceptor <=> Glyoxylate + Reduced acceptor (R00476, EC 1.1.99.14). Catalysed by glycolate dehydrogenase FAD-linked subunit: BSPT1_II0141; glycolate dehydrogenase FAD-binding subunit: BSPT1_II0142; glycolate dehydrogenase iron-sulfur subunit: BSPT1_II0143.
- Glycolate <=> Glyoxylate. Glycolate + NAD+ <=> Glyoxylate + NADH + H+ (R00717, EC 1.1.1.26). Catalysed by glyoxylate reductase: BSPT1_I1992.
- L-Glutamate => L-Glutamine. ATP + L-Glutamate + Ammonia <=> ADP + Orthophosphate + L-Glutamine (R00253, EC 6.3.1.2). Catalysed by glutamine synthetase: glnA (BSPT1_I0711), BSPT1_II0671, BSPT1_II0704.
- D-Glycerate => 2-Phospho-D-glycerate. D-Glycerate + ATP <=> 2-Phospho-D-glycerate + ADP (R08572, EC 2.7.1.165). Catalysed by glycerate 2-kinase: ttuD (BSPT1_I1355).
- Acetate => Acetyl-CoA. ATP + Acetate + CoA <=> AMP + Diphosphate + Acetyl-CoA (R00235, EC 6.2.1.1). Catalysed by acetyl-CoA synthetase: BSPT1_II0407, acsA (BSPT1_II1241).
- 4-Hydroxy-2-oxoglutarate <=> Pyruvate + Glyoxylate (R00470, EC 4.1.3.42). Catalysed by 2-dehydro-3-deoxyphosphogluconate aldolase / (4S)-4-hydroxy-2-oxoglutarate aldolase: BSPT1_II0052.
- N-Formylderivatives => Formate. N-Formyl-L-glutamate + H2O <=> Formate + L-Glutamate (R00525, EC 3.5.1.68). Catalysed by N-formylglutamate deformylase: hutG (BSPT1_II0876).
- N-Formylderivatives => Formate. 10-Formyltetrahydrofolate + H2O <=> Formate + Tetrahydrofolate (R00944, EC 3.5.1.10). Catalysed by formyltetrahydrofolate deformylase: BSPT1_II0852.

This pathway is Glyoxylate and dicarboxylate metabolism - Brucella suis bv. 2 PT09143.
KEGG pathway bsup00630
Class: Metabolism > Carbohydrate metabolism

Modules complete in this genome:
- Glyoxylate cycle (M00012)
- Propanoyl-CoA metabolism, propanoyl-CoA => succinyl-CoA (M00741)
- Glycine cleavage system (M00621)
